Nicotinate and nicotinamide metabolism - Candidatus Endolissoclinum faulkneri L5
KEGG pathway efk00760
Organism: Candidatus Endolissoclinum faulkneri L5 (Prokaryotes > Bacteria > Alphaproteobacteria > Endolissoclinum)
Projected from a reference pathway through KEGG orthologs, so not all of it need apply to this organism.
Class: Metabolism > Metabolism of cofactors and vitamins

## Reactions
* Nicotinate D-ribonucleotide <=> Deamino-NAD+. ATP + Nicotinate D-ribonucleotide <=> Diphosphate + Deamino-NAD+ (R03005, EC 2.7.7.18). Catalysed by nicotinate-nucleotide adenylyltransferase: nadD (P856_578).
* Deamino-NAD+ => NAD+. ATP + Deamino-NAD+ + Ammonia <=> AMP + Diphosphate + NAD+ (R00189, EC 6.3.1.5). Catalysed by NAD+ synthase: nadE (P856_66).
* Nicotinate D-ribonucleotide <=> Nicotinate. Nicotinate D-ribonucleotide + Diphosphate + ADP + Orthophosphate <=> Nicotinate + 5-Phospho-alpha-D-ribose 1-diphosphate + ATP + H2O + H+ (R01724, EC 6.3.4.21). Catalysed by nicotinate phosphoribosyltransferase: P856_326.
* Nicotinamide D-ribonucleotide <=> NAD+. ATP + Nicotinamide D-ribonucleotide <=> Diphosphate + NAD+ (R00137, EC 2.7.7.18). Catalysed by nicotinate-nucleotide adenylyltransferase: nadD.
* NAD+ => NADP+. ATP + NAD+ <=> ADP + NADP+ (R00104, EC 2.7.1.23). Catalysed by NAD+ kinase: P856_716.
* NAD+ <=> NADP+. NADPH + NAD+ + H+ <=> NADP+ + NADH + H+ (R13176, EC 7.1.1.1). Catalysed by proton-translocating NAD(P)+ transhydrogenase subunit alpha: pntAB (P856_368), pntAA (P856_369); proton-translocating NAD(P)+ transhydrogenase subunit beta: pntB (P856_367).
